Cell wall biosynthesis in Staphylococcus aureus M0823
Subsystem of AGORA2 Staphylococcus aureus M0823, a genome-scale metabolic model of Staphylococcus aureus M0823, version 2.01. It holds 74 reactions and 33 genes.

reaction | equation | compartment | EC | gene rule | PMID
CDPGLYCGPT: CDP-glycerol polyglycerophosphate glycerophosphotransferase | N-Acetyl-beta-D-mannosaminyl-1,4-N-acetyl-D- glucosaminyldiphosphoundecaprenol + 45 CDPglycerol <-> 45 CMP + 45 H+ + Prenol-45n teichoic acid | cytosol | - | U3K_RS07130 and unknown gene | -
ALAPGPL: D-alanine-polyphosphoribitol ligase | 45 D-alanine + 45 ATP + Prenol-45n teichoic acid -> 45 AMP + 45 H2O + 45 Diphosphate + Prenol-45n teichoic acid-alanine substituted | cytosol | - | U3K_RS08495 and U3K_RS08485 and U3K_RS08500 and U3K_RS08490 | -
TECAAE: Teichoic acid D-alanine substituted export | Peptidoglycan polymer (n-1 subunits) + Prenol-45n teichoic acid-alanine substituted <-> glycerol teichoic acid (n=45), linked, D-ala substituted + Undecaprenyl phosphate | cytosol | - | (U3K_RS07125 or U3K_RS13880) and (U3K_RS07120 or U3K_RS13885) | -
ACGAMT: UDP-N-acetylglucosamine:undecaprenylphosphate N-acetylglucosamine -1-phosphate transferase | UDP-N-acetyl-alpha-D-glucosamine(2-) + Undecaprenyl phosphate -> UMP + Undecaprenyl diphospho N-acetyl-glucosamine | cytosol | 2.7.8.33 | U3K_RS07665 | -
TECA4S: Minor teichoic acid synthesis (n=30) | H2O + 30 UDP-N-acetyl-D-galactosamine(2-) + 30 UDPglucose <-> minor teichoic acid (acetylgalactosamine glucose phosphate, n=30) + 30 UDP + 30 UMP | cytosol | - | - | -
TEICH45: teichuronic acid n=45 unlinked GalNAc-GlcA repeated | 45 UDP-N-acetyl-D-galactosamine(2-) + 45 UDP-D-glucuronate <-> 45 H+ + teichuronic acid (GlcA + GalNac, 45 repeating unit) + 45 UDP + 45 UMP | cytosol | - | unknown genes and U3K_RS04695 and unknown genes | -
PAPPT2: phospho-N-acetylmuramoyl-pentapeptide-transferase (gamma-glutamate) | UDP-N-acetylmuramoyl-L-alanyl-gamma-D-glutamyl-L-lysyl-D-alanyl-D-alanine + Undecaprenyl phosphate -> Undecaprenyl-diphospho-N-acetylmuramoyl-L-alanyl-gamma-D-glutamyl-L-lysyl-D-alanyl-D-alanine + UMP | cytosol | 2.7.8.13 | U3K_RS09805 | -
UAGPT2: UDP-N-acetylglucosamine-N-acetylmuramyl-(pentapeptide)pyrophosphoryl-undecaprenol N-acetylglucosamine transferase | Undecaprenyl-diphospho-N-acetylmuramoyl-L-alanyl-gamma-D-glutamyl-L-lysyl-D-alanyl-D-alanine + UDP-N-acetyl-alpha-D-glucosamine(2-) -> H+ + Undecaprenyl-diphospho-N-acetylmuramoyl-(N-acetylglucosamine)-L-alanyl-gamma-D-glutamyl-L-lysyl-D-alanyl-D-alanine + UDP | cytosol | 2.4.1.227 | U3K_RS11270 | -
GLNSP2: glutamine synthetase (uaaGgla) | ATP + Ammonium + Undecaprenyl-diphospho-N-acetylmuramoyl-(N-acetylglucosamine)-L-alanyl-gamma-D-glutamyl-L-lysyl-D-alanyl-D-alanine -> ADP + H+ + phosphate + Undecaprenyl-diphospho-N-acetylmuramoyl-(N-acetylglucosamine)-L-alanyl-D-isoglutaminyl-L-lysyl-D-alanyl-D-alanine | cytosol | 6.3.1.2 | U3K_RS10730 | -
PAPPT3: phospho-N-acetylmuramoyl-pentapeptide-transferase (meso-2,6-diaminopimelate) | Undecaprenyl phosphate + UDP-N-acetylmuramoyl-L-alanyl-D-glutamyl-meso-2,6-diaminopimeloyl-D-alanyl-D-alanine -> Undecaprenyl-diphospho-N-acetylmuramoyl-L-alanyl-D-glutamyl-meso-2,6-diaminopimeloyl-D-alanyl-D-alanine + UMP | cytosol | 2.7.8.13 | U3K_RS09805 | -
UAGPT3: UDP-N-acetylglucosamine-N-acetylmuramyl-(pentapeptide)pyrophosphoryl-undecaprenol N-acetylglucosamine transferase | UDP-N-acetyl-alpha-D-glucosamine(2-) + Undecaprenyl-diphospho-N-acetylmuramoyl-L-alanyl-D-glutamyl-meso-2,6-diaminopimeloyl-D-alanyl-D-alanine -> H+ + Undecaprenyl-diphospho-N-acetylmuramoyl-(N-acetylglucosamine)-L-ala-D-glu-meso-2,6-diaminopimeloyl-D-ala-D-ala + UDP | cytosol | 2.4.1.227 | U3K_RS11270 | -
GLNSP3: glutamine synthetase (uaagmda) | ATP + Ammonium + Undecaprenyl-diphospho-N-acetylmuramoyl-(N-acetylglucosamine)-L-ala-D-glu-meso-2,6-diaminopimeloyl-D-ala-D-ala -> ADP + H+ + phosphate + Undecaprenyl-diphospho-N-acetylmuramoyl-(N-acetylglucosamine)-L-alanyl-D-glutaminyl-meso-2,6-diaminopimeloyl-D-alanyl-D-alanine | cytosol | 6.3.1.2 | U3K_RS10730 | -
PEPGLY: Peptidoglycan subunit synthesis | Peptidoglycan polymer (n-1 subunits) + H+ + Undecaprenyl-diphospho-N-acetylmuramoyl-(N-acetylglucosamine)-L-ala-D-glu-meso-2,6-diaminopimeloyl-D-ala-D-ala -> Peptidoglycan polymer (n subunits) + CO2 + Undecaprenyl diphosphate | cytosol | - | U3K_RS13020 or U3K_RS11420 | -
UDCPDP: undecaprenyl-diphosphatase | H2O + Undecaprenyl diphosphate -> H+ + phosphate + Undecaprenyl phosphate | cytosol | 3.6.1.27 | U3K_RS07350 or U3K_RS04285 | -
TECAGE: Teichoic acid glucose substituted export | Peptidoglycan polymer (n-1 subunits) + Prenol-45n teichoic acid-glucose substituted <-> glycerol teichoic acid (n=45), linked, glucose substituted + Undecaprenyl phosphate | cytosol | - | (U3K_RS13880 or U3K_RS07125) and (U3K_RS07120 or U3K_RS13885) | -
TECAUE: Teichoic acid unsubstituted export | Peptidoglycan polymer (n-1 subunits) + Prenol-45n teichoic acid <-> glycerol teichoic acid (n=45), linked, unsubstituted + Undecaprenyl phosphate | cytosol | - | (U3K_RS07125 or U3K_RS13880) and (U3K_RS13885 or U3K_RS07120) | -
PGPGT: Polyglycerol-phosphate alpha-glucosyltransferase | Prenol-45n teichoic acid + 45 UDPglucose <-> 45 H+ + Prenol-45n teichoic acid-glucose substituted + 45 UDP | cytosol | - | U3K_RS06765 or U3K_RS06770 or U3K_RS18555 | -
G1PACT: glucosamine-1-phosphate N-acetyltransferase | Acetyl-CoA + D-Glucosamine 1-phosphate -> N-Acetyl-D-glucosamine 1-phosphate + CoA + H+ | cytosol | 2.3.1.157 | 1158699.3.422_5_4.peg | -
GLNSP1: glutamine synthetase (uaaAgld) | ATP + Ammonium + Undecaprenyl-diphospho-N-acetylmuramoyl-(N-acetylglucosamine)-L-alanyl-D-glutamyl-L-lysyl-D-alanyl-D-alanine -> ADP + H+ + phosphate + Undecaprenyl-diphospho-N-acetylmuramoyl-(N-acetylglucosamine)-L-alanyl-D-glutaminyl-L-lysyl-D-alanyl-D-alanine | cytosol | 6.3.1.2 | U3K_RS10730 | -
HDG3PACT: Hexadecanoyl(palmitoyl)-glycerol-3-phosphate O-acyltransferase | Glycerol 3-phosphate + fa6coa,Iso-C16:0 CoA Isohexadecanoyl-CoA <-> 1-hexadecanoyl-sn-glycerol 3-phosphate + CoA | cytosol | - | U3K_RS10955 and U3K_RS10035 | -
IHDUDPMG: isoheptadecanoyl-UDP-glucosyltransferase (monoglucosyl) | 1,2-Diisoheptadecanoyl-sn-glycerol + UDPglucose <-> H+ + Monoglucosyl-1,2 diisoheptadecanoylglycerol + UDP | cytosol | - | U3K_RS08900 | -
IHDUDPG: isoheptadecanoyl-UDP-glucosyltransferase (diglucosyl) | Monoglucosyl-1,2 diisoheptadecanoylglycerol + UDPglucose <-> Diglucosyl-1,2 diisoheptadecanoylglycerol + H+ + UDP | cytosol | - | U3K_RS08900 | -
TECA1SI17: isoheptadecanoyl-lipoteichoic acid synthesis (n=24), linked, unsubstituted | 24 CDPglycerol + Diglucosyl-1,2 diisoheptadecanoylglycerol <-> 24 CMP + 24 H+ + Isoheptadecanoyllipoteichoic acid (n=24), linked, unsubstituted | cytosol | 2.7.8.12 | - | -
TECA2SI17: Isoheptadecanoyl-lipoteichoic acid synthesis n=24 linked glucose substituted | Isoheptadecanoyllipoteichoic acid (n=24), linked, unsubstituted + 24 UDPglucose <-> 24 H+ + Isoheptadecanoyllipoteichoic acid (n=24), linked, glucose substituted + 24 UDP | cytosol | - | U3K_RS06770 or U3K_RS18555 or U3K_RS06765 | -
TECA3SI17: Isoheptadecanoyl-lipoteichoic acid synthesis n=24 unlinked D-alanine substituted | 24 D-alanine + 24 ATP + Isoheptadecanoyllipoteichoic acid (n=24), linked, unsubstituted -> 24 AMP + 24 H2O + Isoheptadecanoyllipoteichoic acid (n=24), linked, D-alanine substituted + 24 Diphosphate | cytosol | - | U3K_RS08500 | -
TECA5SI17: isoheptadecanoyl-lipoteichoic acid synthesis (n=24), linked, N-acetylglucosamine substituted | Isoheptadecanoyllipoteichoic acid (n=24), linked, unsubstituted + 24 UDP-N-acetyl-alpha-D-glucosamine(2-) <-> 24 H+ + Isoheptadecanoyllipoteichoic acid (n=24), linked, N-acetyl-D-glucosamine + 24 UDP | cytosol | 2.7.8.- | U3K_RS07665 | -
IPDUDPMG: isopentadecanoyl-UDP-glucosyltransferase (monoglucosyl) | 1,2-Diisopentadecanoyl-sn-glycerol + UDPglucose <-> H+ + Monoglucosyl-1,2 diisopentadecanoylglycerol + UDP | cytosol | - | U3K_RS08900 | -
IPDUDPG: isopentadecanoyl-UDP-glucosyltransferase (diglucosyl) | Monoglucosyl-1,2 diisopentadecanoylglycerol + UDPglucose <-> Diglucosyl-1,2 diisopentadecanoylglycerol + H+ + UDP | cytosol | - | U3K_RS08900 | -
ITDUDPMG: isotetradecanoyl-UDP-glucosyltransferase (monoglucosyl) | 1,2-Diisotetradecanoyl-sn-glycerol + UDPglucose <-> H+ + Monoglucosyl-1,2 diisotetradecanoylglycerol + UDP | cytosol | - | U3K_RS08900 | -
ITDUDPG: isotetradecanoyl-UDP-glucosyltransferase (diglucosyl) | Monoglucosyl-1,2 diisotetradecanoylglycerol + UDPglucose <-> Diglucosyl-1,2 diisotetradecanoylglycerol + H+ + UDP | cytosol | - | U3K_RS08900 | -
IXDUDPMG: isohexadecanoyl-UDP-glucosyltransferase (monoglucosyl) | 1,2-Diisohexadecanoyl-sn-glycerol + UDPglucose <-> H+ + Monoglucosyl-1,2 diisohexadecanoylglycerol + UDP | cytosol | - | U3K_RS08900 | -
IXDUDPG: isohexadecanoyl-UDP-glucosyltransferase (diglucosyl) | Monoglucosyl-1,2 diisohexadecanoylglycerol + UDPglucose <-> Diglucosyl-1,2 diisohexadecanoylglycerol + H+ + UDP | cytosol | - | U3K_RS08900 | -
MUDPMGT: Myristoyl-UDP-glucosyltransferase monoglucosyl | 1,2-Diacyl-sn-glycerol (ditetradecanoyl, n-C14:0) + UDPglucose <-> H+ + Monoglucosyl-1,2 dimyristoylglycerol + UDP | cytosol | - | U3K_RS08900 | -
MUDPDGT: Myristoyl-UDP-glucosyltransferase diglucosyl | Monoglucosyl-1,2 dimyristoylglycerol + UDPglucose <-> Diglucosyl-1,2 dimyristoylglycerol + H+ + UDP | cytosol | - | U3K_RS08900 | -
PGAMT: phosphoglucosamine mutase | D-Glucosamine 1-phosphate <-> D-Glucosamine 6-phosphate | cytosol | 5.4.2.10 | 1158699.3.2177_3.peg or 1158699.3.2506_3.peg | -
PUDPMGT: Palmitoyl-UDP-glucosyltransferase monoglucosyl | 1,2-Diacyl-sn-glycerol (dihexadecanoyl, n-C16:0) + UDPglucose <-> H+ + Monoglucosyl-1,2 dipalmitoylglycerol + UDP | cytosol | - | U3K_RS08900 | -
PUDPDGT: Palmitoyl-UDP-glucosyltransferase diglucosyl | Monoglucosyl-1,2 dipalmitoylglycerol + UDPglucose <-> Diglucosyl-1,2 dipalmitoylglycerol + H+ + UDP | cytosol | - | U3K_RS08900 | -
SGAT: Stearoyl-glycerol-3-phosphate O-acyltransferase | Glycerol 3-phosphate + Stearoyl-CoA (n-C18:0CoA) -> 1-octadecanoyl-sn-glycerol 3-phosphate + CoA | cytosol | - | U3K_RS10955 and U3K_RS10035 | -
SUDPMGT: Stearoyl-UDP-glucosyltransferase monoglucosyl | 1,2-Diacyl-sn-glycerol (dioctadecanoyl, n-C18:0) + UDPglucose -> H+ + Monoglucosyl-1,2 distearoylglycerol + UDP | cytosol | - | U3K_RS08900 | -
SUDPDGT: Stearoyl-UDP-glucosyltransferase diglucosyl | Monoglucosyl-1,2 distearoylglycerol + UDPglucose -> Diglucosyl-1,2 distearoylglycerol + H+ + UDP | cytosol | - | U3K_RS08900 | -
TECA1S180: stearoyl-lipoteichoic acid synthesis (n=24), linked, unsubstituted | 24 CDPglycerol + Diglucosyl-1,2 distearoylglycerol <-> 24 CMP + 24 H+ + Stearoyllipoteichoic acid (n=24), linked, unsubstituted | cytosol | 2.7.8.12 | - | -
TECA2S180: Stearoyl-lipoteichoic acsd synthesis n=24 linked glucose substituted | Stearoyllipoteichoic acid (n=24), linked, unsubstituted + 24 UDPglucose <-> 24 H+ + Stearoyllipoteichoic acid (n=24), linked, glucose substituted + 24 UDP | cytosol | - | U3K_RS06770 or U3K_RS18555 or U3K_RS06765 | -
TECA3S180: Stearoyl-lipoteichoic acid synthesis n=24 unlinked D-alanine substituted | 24 D-alanine + 24 ATP + Stearoyllipoteichoic acid (n=24), linked, unsubstituted -> 24 AMP + 24 H2O + 24 Diphosphate + Stearoyllipoteichoic acid (n=24), linked, D-alanine substituted | cytosol | - | U3K_RS08500 | -
TECA5S180: stearoyl-lipoteichoic acid synthesis (n=24), linked, N-acetylglucosamine substituted | Stearoyllipoteichoic acid (n=24), linked, unsubstituted + 24 UDP-N-acetyl-alpha-D-glucosamine(2-) <-> 24 H+ + Stearoyllipoteichoic acid (n=24), linked, N-acetyl-D-glucosamine + 24 UDP | cytosol | 2.7.8.- | U3K_RS07665 | -
TDG3PACT: Tetradecanoyl-CoA(myristoyl)-glycerol-3-phosphate O-acyltransferase | Glycerol 3-phosphate + Tetradecanoyl-CoA (n-C14:0CoA) <-> 1-tetradecanoyl-sn-glycerol 3-phosphate + CoA | cytosol | - | U3K_RS10955 and U3K_RS10035 | -
TECA1SAI17: anteisoheptadecanoyl-lipoteichoic acid synthesis (n=24), linked, unsubstituted | 24 CDPglycerol + Diglucosyl-1,2 dianteisoheptadecanoylglycerol <-> Anteisoheptadecanoyllipoteichoic acid (n=24), linked, unsubstituted + 24 CMP + 24 H+ | cytosol | 2.7.8.12 | - | -
TECA2SAI17: Anteisoheptadecanoyl-lipoteichoic acid synthesis n=24 linked glucose substituted | Anteisoheptadecanoyllipoteichoic acid (n=24), linked, unsubstituted + 24 UDPglucose <-> Anteisoheptadecanoyllipoteichoic acid (n=24), linked, glucose substituted + 24 H+ + 24 UDP | cytosol | - | U3K_RS06765 or U3K_RS18555 or U3K_RS06770 | -
TECA3SAI17: Anteisoheptadecanoyl-lipoteichoic acid synthesis n=24 unlinked D-alanine substituted | Anteisoheptadecanoyllipoteichoic acid (n=24), linked, unsubstituted + 24 D-alanine + 24 ATP -> Anteisoheptadecanoyllipoteichoic acid (n=24), linked, D-alanine substituted + 24 AMP + 24 H2O + 24 Diphosphate | cytosol | - | U3K_RS08500 | -
TECA5SAI17: anteisoheptadecanoyl-lipoteichoic acid synthesis (n=24), linked, N-acetylglucosamine substituted | Anteisoheptadecanoyllipoteichoic acid (n=24), linked, unsubstituted + 24 UDP-N-acetyl-alpha-D-glucosamine(2-) <-> Anteisoheptadecanoyllipoteichoic acid (n=24), linked, N-acetyl-D-glucosamine + 24 H+ + 24 UDP | cytosol | 2.7.8.- | U3K_RS07665 | -
TECA2S140: Myristoyl-lipoteichoic acid synthesis n=24 linked glucose substituted | Myristoyllipoteichoic acid (n=24), linked, unsubstituted + 24 UDPglucose <-> 24 H+ + Myristoyllipoteichoic acid (n=24), linked, glucose substituted + 24 UDP | cytosol | - | U3K_RS06765 or U3K_RS18555 or U3K_RS06770 | -
TECA2S160: Palmitoyl-lipoteichoic acid synthesis n=24 linked glucose substituted | Palmitoyllipoteichoic acid (n=24), linked, unsubstituted + 24 UDPglucose <-> 24 H+ + Palmitoyllipoteichoic acid (n=24), linked, glucose substituted + 24 UDP | cytosol | - | U3K_RS06765 or U3K_RS18555 or U3K_RS06770 | -
TECA2SAI15: Anteisopentadecanoyl-lipoteichoic acid synthesis n=24 linked glucose substituted | Anteisopentadecanoyllipoteichoic acid (n=24), linked, unsubstituted + 24 UDPglucose <-> Anteisopentadecanoyllipoteichoic acid (n=24), linked, glucose substituted + 24 H+ + 24 UDP | cytosol | - | U3K_RS06765 or U3K_RS18555 or U3K_RS06770 | -
TECA2SI14: Isotetradecanoyl-lipoteichoic acid synthesis n=24 linked glucose substituted | Isotetradecanoyllipoteichoic acid (n=24), linked, unsubstituted + 24 UDPglucose <-> 24 H+ + Isotetradecanoyllipoteichoic acid (n=24), linked, glucose substituted + 24 UDP | cytosol | - | U3K_RS18555 or U3K_RS06770 or U3K_RS06765 | -
TECA2SI15: Isopentadecanoyl-lipoteichoic acid synthesis n=24 linked glucose substituted | Isopentadecanoyllipoteichoic acid (n=24), linked, unsubstituted + 24 UDPglucose <-> 24 H+ + Isopentadecanoyllipoteichoic acid (n=24), linked, glucose substituted + 24 UDP | cytosol | - | U3K_RS06765 or U3K_RS18555 or U3K_RS06770 | -
TECA2SI16: Isohexadecanoyl-lipoteichoic acid synthesis n=24 linked glucose substituted | Isohexadecanoyllipoteichoic acid (n=24), linked, unsubstituted + 24 UDPglucose <-> 24 H+ + Isohexadecanoyllipoteichoic acid (n=24), linked, glucose substituted + 24 UDP | cytosol | - | U3K_RS06770 or U3K_RS18555 or U3K_RS06765 | -
TECA3S140: Myristoyl-lipoteichoic acid synthesis n=24 unlinked D-alanine substituted | 24 D-alanine + 24 ATP + Myristoyllipoteichoic acid (n=24), linked, unsubstituted -> 24 AMP + 24 H2O + Myristoyllipoteichoic acid (n=24), linked, D-alanine substituted + 24 Diphosphate | cytosol | - | U3K_RS08500 | -
TECA3S160: Palmitoyl-lipoteichoic acid synthesis n=24 unlinked D-alanine substituted | 24 D-alanine + 24 ATP + Palmitoyllipoteichoic acid (n=24), linked, unsubstituted -> 24 AMP + 24 H2O + Palmitoyllipoteichoic acid (n=24), linked, D-alanine substituted + 24 Diphosphate | cytosol | - | U3K_RS08500 | -
TECA3SAI15: Anteisopentadecanoyl-lipoteichoic acid synthesis n=24 unlinked D-alanine substituted | Anteisopentadecanoyllipoteichoic acid (n=24), linked, unsubstituted + 24 D-alanine + 24 ATP -> Anteisopentadecanoyllipoteichoic acid (n=24), linked, D-alanine substituted + 24 AMP + 24 H2O + 24 Diphosphate | cytosol | - | U3K_RS08500 | -
TECA3SI14: Isotetradecanoyl-lipoteichoic acid synthesis n=24 unlinked D-alanine substituted | 24 D-alanine + 24 ATP + Isotetradecanoyllipoteichoic acid (n=24), linked, unsubstituted -> 24 AMP + 24 H2O + Isotetradecanoyllipoteichoic acid (n=24), linked, D-alanine substituted + 24 Diphosphate | cytosol | - | U3K_RS08500 | -
TECA3SI15: Isopentadecanoyl-lipoteichoic acid synthesis n=24 unlinked D-alanine substituted | 24 D-alanine + 24 ATP + Isopentadecanoyllipoteichoic acid (n=24), linked, unsubstituted -> 24 AMP + 24 H2O + Isopentadecanoyllipoteichoic acid (n=24), linked, D-alanine substituted + 24 Diphosphate | cytosol | - | U3K_RS08500 | -
TECA3SI16: Isohexadecanoyl-lipoteichoic acid synthesis n=24 unlinked D-alanine substituted | 24 D-alanine + 24 ATP + Isohexadecanoyllipoteichoic acid (n=24), linked, unsubstituted -> 24 AMP + 24 H2O + Isohexadecanoyllipoteichoic acid (n=24), linked, D-alanine substituted + 24 Diphosphate | cytosol | - | U3K_RS08500 | -
TECA5S140: myristoyl-lipoteichoic acid synthesis (n=24), linked, N-acetylglucosamine substituted | Myristoyllipoteichoic acid (n=24), linked, unsubstituted + 24 UDP-N-acetyl-alpha-D-glucosamine(2-) <-> 24 H+ + Myristoyllipoteichoic acid (n=24), linked, N-acetyl-D-glucosamine + 24 UDP | cytosol | 2.7.8.- | U3K_RS07665 | -
TECA5S160: palmitoyl-lipoteichoic acid synthesis (n=24), linked, N-acetylglucosamine substituted | Palmitoyllipoteichoic acid (n=24), linked, unsubstituted + 24 UDP-N-acetyl-alpha-D-glucosamine(2-) <-> 24 H+ + Palmitoyllipoteichoic acid (n=24), linked, N-acetyl-D-glucosamine + 24 UDP | cytosol | 2.7.8.- | U3K_RS07665 | -
TECA5SAI15: anteisopentadecanoyl-lipoteichoic acid synthesis (n=24), linked, N-acetylglucosamine substituted | Anteisopentadecanoyllipoteichoic acid (n=24), linked, unsubstituted + 24 UDP-N-acetyl-alpha-D-glucosamine(2-) <-> Anteisopentadecanoyllipoteichoic acid (n=24), linked, N-acetyl-D-glucosamine + 24 H+ + 24 UDP | cytosol | 2.7.8.- | U3K_RS07665 | -
TECA5SI14: isotetradecanoyl-lipoteichoic acid synthesis (n=24), linked, N-acetylglucosamine substituted | Isotetradecanoyllipoteichoic acid (n=24), linked, unsubstituted + 24 UDP-N-acetyl-alpha-D-glucosamine(2-) <-> 24 H+ + Isotetradecanoyllipoteichoic acid (n=24), linked, N-acetyl-D-glucosamine + 24 UDP | cytosol | 2.7.8.- | U3K_RS07665 | -
TECA5SI15: isopentadecanoyl-lipoteichoic acid synthesis (n=24), linked, N-acetylglucosamine substituted | Isopentadecanoyllipoteichoic acid (n=24), linked, unsubstituted + 24 UDP-N-acetyl-alpha-D-glucosamine(2-) <-> 24 H+ + Isopentadecanoyllipoteichoic acid (n=24), linked, N-acetyl-D-glucosamine + 24 UDP | cytosol | 2.7.8.- | U3K_RS07665 | -
TECA5SI16: isohexadecanoyl-lipoteichoic acid synthesis (n=24), linked, N-acetylglucosamine substituted | Isohexadecanoyllipoteichoic acid (n=24), linked, unsubstituted + 24 UDP-N-acetyl-alpha-D-glucosamine(2-) <-> 24 H+ + Isohexadecanoyllipoteichoic acid (n=24), linked, N-acetyl-D-glucosamine + 24 UDP | cytosol | 2.7.8.- | U3K_RS07665 | -
UAPGR: UDP-N-acetylenolpyruvoylglucosamine reductase | H+ + NADPH + UDP-N-acetyl-3-O-(1-carboxyvinyl)-D-glucosamine -> NADP+ + UDP-N-acetylmuramate | cytosol | 1.1.1.158 | U3K_RS07620 | -
UAMAS: UDP-N-acetylmuramoyl-L-alanine synthetase | L-alanine + ATP + UDP-N-acetylmuramate -> ADP + H+ + phosphate + UDP-N-acetylmuramoyl-L-alanine | cytosol | 6.3.2.8 | U3K_RS13070 | -
UAMAGS: UDP-N-acetylmuramoyl-L-alanyl-D-glutamate synthetase | ATP + D-Glutamate + UDP-N-acetylmuramoyl-L-alanine -> ADP + H+ + phosphate + UDP-N-acetylmuramoyl-L-alanyl-D-glutamate | cytosol | 6.3.2.9 | U3K_RS09810 | -
UAAGDS: UDP-N-acetylmuramoyl-L-alanyl-D-glutamyl-meso-2,6-diaminopimelate synthetase | meso-2,6-Diaminoheptanedioate + ATP + UDP-N-acetylmuramoyl-L-alanyl-D-glutamate -> ADP + H+ + phosphate + UDP-N-acetylmuramoyl-L-alanyl-D-gamma-glutamyl-meso-2,6-diaminopimelate | cytosol | 6.3.2.13 | - | -
UGMDDS: UDP-N-acetylmuramoyl-L-alanyl-D-glutamyl-meso-2,6-diaminopimeloyl-D-alanyl-D-alanine synthetase | D-Alanyl-D-alanine + ATP + UDP-N-acetylmuramoyl-L-alanyl-D-gamma-glutamyl-meso-2,6-diaminopimelate -> ADP + H+ + phosphate + UDP-N-acetylmuramoyl-L-alanyl-D-glutamyl-meso-2,6-diaminopimeloyl-D-alanyl-D-alanine | cytosol | 6.3.2.15 | - | -
UDCPDPS: Undecaprenyl diphosphate synthase | Farnesyl diphosphate + 8 Isopentenyl diphosphate -> 8 Diphosphate + Undecaprenyl diphosphate | cytosol | 2.5.1.31 | U3K_RS10490 | -
URFGTT | 2-Octaprenyl-6-methoxy-1,4-benzoquinone + S-Adenosyl-L-methionine -> 2-Octaprenyl-3-methyl-6-methoxy-1,4-benzoquinone + S-Adenosyl-L-homocysteine + H+ | cytosol | 2.1.1.- | 1158699.3.1445_13.peg or 1158699.3.215_13.peg | -